Gut microbiome atlas model msp_0334: Reactions with no subsystem (part 3 of 3)
Organism: Erysipelotrichaceae bacterium 5 2 54FAA / [Eubacterium] sp. 3 1 31 (metagenomic species pangenome msp_0334)
468 reactions.

reaction | equation | compartment | EC | gene rule | PMID
3-oxoacyl-[acyl-carrier-protein] reductase (n-C14:1) | NADPH + H+ + 3-oxo-cis-myristol-7-eoyl-[acyl-carrier protein] → NADP + (R)-3-hydroxy-cis-myristol-7-eoyl-[acyl-carrier protein] | cytosol | 1.1.1.100 | - | -
3-oxoacyl-[acyl-carrier-protein] reductase (n-C16:1) | NADPH + H+ + 3-oxo-cis-palm-9-eoyl-[acyl-carrier protein] → NADP + (R)-3-hydroxy-cis-palm-9-eoyl-[acyl-carrier protein] | cytosol | 1.1.1.100 | - | -
3-oxoacyl-[acyl-carrier-protein] reductase (n-C18:0) | NADPH + H+ + 3-Oxooctadecanoyl-[acyl-carrier protein] → NADP + R-3-Hydroxyoctadecanoyl-acyl-carrierprotein- | cytosol | 1.1.1.100 | - | -
3-oxoacyl-[acyl-carrier-protein] reductase (n-C18:1) | NADPH + H+ + 3-oxo-cis-vacc-11-enoyl-[acyl-carrier protein] → NADP + (R)-3-hydroxy-cis-vacc-11-enoyl-[acyl-carrier protein] | cytosol | 1.1.1.100 | - | -
3-oxoacyl-[acyl-carrier-protein] reductase (n-C4:0) | NADPH + H+ + Acetoacetyl-ACP → NADP + (R)-3-Hydroxyacyl-[acyl-carrier protein] | cytosol | 1.1.1.100 | - | -
Arbutin 6-phosphate glucohydrolase | H2O + Arbutin-6P → D-glucose-6-phosphate + Quinol | cytosol | 3.2.1.86 | - | -
4-amino-2-methyl-5-phosphomethylpyrimidine synthetase | H2O + NAD + AIR → NADH + 2 Formate + 4 H+ + 4-Amino-5-phosphomethyl-2-methylpyrimidine | cytosol | - | - | -
Biotin synthase | S-Adenosyl-L-methionine + S + Dethiobiotin → L-Methionine + H+ + BIOT + 5'-Deoxyadenosine | cytosol | 2.8.1.6 | - | -
diacylglycerol kinase (n-C12:0) | ATP + 1,2-Diacyl-sn-glycerol didodecanoyl → ADP + 1,2-didodecanoyl-sn-glycerol 3-phosphate | cytosol | 2.7.1.107 | - | -
diacylglycerol kinase (n-C14:0) | ATP + 1,2-Diacyl-sn-glycerol ditetradecanoyl → ADP + 1,2-ditetradecanoyl-sn-glycerol 3-phosphate | cytosol | 2.7.1.107 | - | -
diacylglycerol kinase (n-C14:1) | ATP + 1,2-Diacyl-sn-glycerol ditetradec-7-enoyl → ADP + 1,2-ditetradec-7-enoyl-sn-glycerol 3-phosphate | cytosol | 2.7.1.107 | - | -
diacylglycerol kinase (n-C16:0) | ATP + 1,2-Diacyl-sn-glycerol dihexadecanoyl → ADP + 1,2-dihexadecanoyl-sn-glycerol 3-phosphate | cytosol | 2.7.1.107 | - | -
diacylglycerol kinase (n-C16:1) | ATP + 1,2-Diacyl-sn-glycerol dihexadec-9-enoyl → ADP + 1,2-dihexadec-9-enoyl-sn-glycerol 3-phosphate | cytosol | 2.7.1.107 | - | -
diacylglycerol kinase (n-C18:0) | ATP + 1,2-Diacyl-sn-glycerol dioctadecanoyl → ADP + 1,2-dioctadecanoyl-sn-glycerol 3-phosphate | cytosol | 2.7.1.107 | - | -
diacylglycerol kinase (n-C18:1) | ATP + 1,2-Diacyl-sn-glycerol dioctadec-11-enoyl → ADP + 1,2-dioctadec-11-enoyl-sn-glycerol 3-phosphate | cytosol | 2.7.1.107 | - | -
enoyl-[acyl-carrier-protein] reductase (NADH) (n-C12:1) | NADH + H+ + trans-3-cis-5-dodecenoyl-[acyl-carrier protein] → NAD + cis-dodec-5-enoyl-[acyl-carrier protein] | cytosol | 1.3.1.9 | - | -
enoyl-[acyl-carrier-protein] reductase (NADH) (n-C14:1) | NADH + H+ + trans-3-cis-7-myristoleoyl-[acyl-carrier protein] → NAD + Tetradecenoyl-ACP | cytosol | 1.3.1.9 | - | -
enoyl-[acyl-carrier-protein] reductase (NADH) (n-C16:1) | NADH + H+ + trans-3-cis-9-palmitoleoyl-[acyl-carrier protein] → NAD + Hexadecenoyl-ACP | cytosol | 1.3.1.9 | - | -
enoyl-[acyl-carrier-protein] reductase (NADH) (n-C18:0) | NADH + H+ + trans-octadec-2-enoyl-[acyl-carrier protein] → NAD + Octadecanoyl-ACP | cytosol | 1.3.1.9 | - | -
enoyl-[acyl-carrier-protein] reductase (NADH) (n-C18:1) | NADH + H+ + trans-3-cis-11-vacceoyl-[acyl-carrier protein] → NAD + Octadecenoyl-ACP | cytosol | 1.3.1.9 | - | -
3-hydroxyacyl-CoA dehydratase (3-hydroxyoctadecanoyl-CoA) | H2O + (2E)-Octadecenoyl-CoA → (S)-3-Hydroxyoctadecanoyl-CoA | cytosol | 4.2.1.17 | - | -
fatty-acid-CoA ligase (decanoate transport via vectoral Co-A coupling) | ATP + CoA + H+ + Decanoate → PPi + AMP + Decanoyl-CoA | cytosol | 6.2.1.3 | - | -
fatty-acid-CoA ligase (hexanoate transport via vectoral Co-A coupling) | ATP + CoA + H+ + Hexanoate → PPi + AMP + Hexanoyl-CoA | cytosol | 6.2.1.3 | - | -
fatty-acid-CoA ligase (octanoate transport via vectoral Co-A coupling) | ATP + CoA + H+ + octanoate → PPi + AMP + Octanoyl-CoA | cytosol | 6.2.1.3 | - | -
Glycerophosphodiester phosphodiesterase (Glycerophosphoserine) | H2O + Glycerophosphoserine → L-Serine + Glycerol-3-phosphate | cytosol | 3.1.4.46 | - | -
Phosphatidylserine syntase (Ecoli) | L-Serine + CDP-diacylglycerol → CMP + phosphatidylserine (Ecoli) | cytosol | 2.7.8.8 | - | -
Lysophospholipase L1 (2-acylglycerophosphoethanolamine, n-C12:0) (periplasm) | H2O + 1-Acyl-sn-glycero-3-phosphoethanolamine dodecanoyl → H+ + Glycerophosphoethanolamine + ddca | cytosol | 3.1.1.5 | - | -
Lysophospholipase L1 (2-acylglycerophosphoethanolamine, n-C14:0) (periplasm) | H2O + 1-Acyl-sn-glycero-3-phosphoethanolamine tetradecanoyl → H+ + Glycerophosphoethanolamine + Myristic acid | cytosol | 3.1.1.5 | - | -
Lysophospholipase L1 (2-acylglycerophosphoethanolamine, n-C14:1) (periplasm) | H2O + 1-Acyl-sn-glycero-3-phosphoethanolamine tetradec-7-enoyl → H+ + Glycerophosphoethanolamine + tetradecenoate | cytosol | 3.1.1.5 | - | -
Lysophospholipase L1 (2-acylglycerophosphoethanolamine, n-C16:0) (periplasm) | H2O + 1-Acyl-sn-glycero-3-phosphoethanolamine hexadecanoyl → H+ + Palmitate + Glycerophosphoethanolamine | cytosol | 3.1.1.5 | - | -
Lysophospholipase L1 (2-acylglycerophosphoethanolamine, n-C16:1) (periplasm) | H2O + 1-Acyl-sn-glycero-3-phosphoethanolamine hexadec-9-enoyl → H+ + Glycerophosphoethanolamine + hexadecenoate | cytosol | 3.1.1.5 | - | -
Lysophospholipase L1 (2-acylglycerophosphoethanolamine, n-C18:0) (periplasm) | H2O + H+ + L-2-Lysophosphatidylethanolamine → Glycerophosphoethanolamine + ocdca | cytosol | 3.1.1.5 | - | -
Lysophospholipase L1 (2-acylglycerophosphoethanolamine, n-C18:1) (periplasm) | H2O + L-2-Lysophosphatidylethanolamine → H+ + Glycerophosphoethanolamine + octadecenoate | cytosol | 3.1.1.5 | - | -
Lysophospholipase L1 (2-acylglycerophosphoglycerol, n-C12:0) (periplasm) | H2O + 1-Acyl-sn-glycero-3-phosphoglycerol dodecanoyl → H+ + ddca + Glycerophosphoglycerol | cytosol | 3.1.1.5 | - | -
Glycerophosphodiester phosphodiesterase (Glycerophosphoglycerol) | H2O + Glycerophosphoglycerol → Glycerol-3-phosphate + Glycerol | cytosol | 3.1.4.46 | - | -
Lysophospholipase L1 (2-acylglycerophosphoglycerol, n-C14:0) (periplasm) | H2O + 1-Acyl-sn-glycero-3-phosphoglycerol tetradecanoyl → H+ + Glycerophosphoglycerol + Myristic acid | cytosol | 3.1.1.5 | - | -
Lysophospholipase L1 (2-acylglycerophosphoglycerol, n-C14:1) (periplasm) | H2O + 1-Acyl-sn-glycero-3-phosphoglycerol tetradec-7-enoyl → H+ + Glycerophosphoglycerol + tetradecenoate | cytosol | 3.1.1.5 | - | -
Lysophospholipase L1 (2-acylglycerophosphoglycerol, n-C16:0) (periplasm) | H2O + 1-Acyl-sn-glycero-3-phosphoglycerol hexadecanoyl → H+ + Palmitate + Glycerophosphoglycerol | cytosol | 3.1.1.5 | - | -
Lysophospholipase L1 (2-acylglycerophosphoglycerol, n-C16:1) (periplasm) | H2O + 1-Acyl-sn-glycero-3-phosphoglycerol hexadec-9-enoyl → H+ + Glycerophosphoglycerol + hexadecenoate | cytosol | 3.1.1.5 | - | -
Lysophospholipase L1 (2-acylglycerophosphoglycerol, n-C18:0) (periplasm) | H2O + 1-Acyl-sn-glycero-3-phosphoglycerol octadecanoyl → H+ + ocdca + Glycerophosphoglycerol | cytosol | 3.1.1.5 | - | -
Lysophospholipase L1 (2-acylglycerophosphoglycerol, n-C18:1) (periplasm) | H2O + 1-Acyl-sn-glycero-3-phosphoglycerol octadec-11-enoyl → H+ + Glycerophosphoglycerol + octadecenoate | cytosol | 3.1.1.5 | - | -
Lysophospholipase L2 (2-acylglycerophosphotidate, n-C12:0) | H2O + 2-dodecanoyl-sn-glycerol 3-phosphate → H+ + Glycerol-3-phosphate + ddca | cytosol | 3.1.1.5 | - | -
Lysophospholipase L2 (2-acylglycerophosphotidate, n-C14:0) | H2O + 2-tetradecanoyl-sn-glycerol 3-phosphate → H+ + Glycerol-3-phosphate + Myristic acid | cytosol | 3.1.1.5 | - | -
Lysophospholipase L2 (2-acylglycerophosphotidate, n-C14:1) | H2O + 2-tetradec-7-enoyl-sn-glycerol 3-phosphate → H+ + Glycerol-3-phosphate + tetradecenoate | cytosol | 3.1.1.5 | - | -
Lysophospholipase L2 (2-acylglycerophosphotidate, n-C16:0) | H2O + 2-hexadecanoyl-sn-glycerol 3-phosphate → H+ + Glycerol-3-phosphate + Palmitate | cytosol | 3.1.1.5 | - | -
Lysophospholipase L2 (2-acylglycerophosphotidate, n-C16:1) | H2O + 2-hexadec-9-enoyl-sn-glycerol 3-phosphate → H+ + Glycerol-3-phosphate + hexadecenoate | cytosol | 3.1.1.5 | - | -
Lysophospholipase L2 (2-acylglycerophosphotidate, n-C18:0) | H2O + 2-octadecanoyl-sn-glycerol 3-phosphate → H+ + Glycerol-3-phosphate + ocdca | cytosol | 3.1.1.5 | - | -
Lysophospholipase L2 (2-acylglycerophosphotidate, n-C18:1) | H2O + 2-octadec-11-enoyl-sn-glycerol 3-phosphate → H+ + Glycerol-3-phosphate + octadecenoate | cytosol | 3.1.1.5 | - | -
Lysophospholipase L2 (2-acylglycerophosphoethanolamine, n-C12:0) | H2O + 2-Acyl-sn-glycero-3-phosphoethanolamine dodecanoyl → H+ + Glycerophosphoethanolamine + ddca | cytosol | 3.1.1.5 | - | -
Lysophospholipase L2 (2-acylglycerophosphoethanolamine, n-C14:0) | H2O + 2-Acyl-sn-glycero-3-phosphoethanolamine tetradecanoyl → H+ + Glycerophosphoethanolamine + Myristic acid | cytosol | 3.1.1.5 | - | -
Lysophospholipase L2 (2-acylglycerophosphoethanolamine, n-C14:1) | H2O + 2-Acyl-sn-glycero-3-phosphoethanolamine tetradec-7-enoyl → H+ + Glycerophosphoethanolamine + tetradecenoate | cytosol | 3.1.1.5 | - | -
Lysophospholipase L2 (2-acylglycerophosphoethanolamine, n-C16:0) | H2O + 2-Acyl-sn-glycero-3-phosphoethanolamine (n-C16:0) → H+ + Palmitate + Glycerophosphoethanolamine | cytosol | 3.1.1.5 | - | -
Lysophospholipase L2 (2-acylglycerophosphoethanolamine, n-C16:1) | H2O + 2-Acyl-sn-glycero-3-phosphoethanolamine hexadec-9-enoyl → H+ + Glycerophosphoethanolamine + hexadecenoate | cytosol | 3.1.1.5 | - | -
Lysophospholipase L2 (2-acylglycerophosphoethanolamine, n-C18:0) | H2O + 2-Acyl-sn-glycero-3-phosphoethanolamine (n-C18:0) → H+ + Glycerophosphoethanolamine + ocdca | cytosol | 3.1.1.5 | - | -
Lysophospholipase L2 (2-acylglycerophosphoethanolamine, n-C18:1) | H2O + 2-Acyl-sn-glycero-3-phosphoethanolamine octadec-11-enoyl → H+ + Glycerophosphoethanolamine + octadecenoate | cytosol | 3.1.1.5 | - | -
Lysophospholipase L2 (2-acylglycerophosphoglycerol, n-C12:0) | H2O + 2-Acyl-sn-glycero-3-phosphoglycerol dodecanoyl → H+ + ddca + Glycerophosphoglycerol | cytosol | 3.1.1.5 | - | -
Lysophospholipase L2 (2-acylglycerophosphoglycerol, n-C14:0) | H2O + 2-Acyl-sn-glycero-3-phosphoglycerol tetradecanoyl → H+ + Glycerophosphoglycerol + Myristic acid | cytosol | 3.1.1.5 | - | -
Lysophospholipase L2 (2-acylglycerophosphoglycerol, n-C14:1) | H2O + 2-Acyl-sn-glycero-3-phosphoglycerol tetradec-7-enoyl → H+ + Glycerophosphoglycerol + tetradecenoate | cytosol | 3.1.1.5 | - | -
Lysophospholipase L2 (2-acylglycerophosphoglycerol, n-C16:0) | H2O + 2-Acyl-sn-glycero-3-phosphoglycerol hexadecanoyl → H+ + Palmitate + Glycerophosphoglycerol | cytosol | 3.1.1.5 | - | -
Lysophospholipase L2 (2-acylglycerophosphoglycerol, n-C16:1) | H2O + 2-Acyl-sn-glycero-3-phosphoglycerol hexadec-9-enoyl → H+ + Glycerophosphoglycerol + hexadecenoate | cytosol | 3.1.1.5 | - | -
Lysophospholipase L2 (2-acylglycerophosphoglycerol, n-C18:0) | H2O + 2-Acyl-sn-glycero-3-phosphoglycerol octadecanoyl → H+ + ocdca + Glycerophosphoglycerol | cytosol | 3.1.1.5 | - | -
Lysophospholipase L2 (2-acylglycerophosphoglycerol, n-C18:1) | H2O + 2-Acyl-sn-glycero-3-phosphoglycerol octadec-11-enoyl → H+ + Glycerophosphoglycerol + octadecenoate | cytosol | 3.1.1.5 | - | -
Lysyl-tRNA synthetase | ATP + L-Lysine + H+ + tRNA(Lys) → PPi + AMP + L-Lysine-tRNA (Lys) | cytosol | 6.1.1.6 | - | -
murein L,D-carboxypeptidase (murein5px4p) (periplasm) | H2O + two disacharide linked murein units, pentapeptide crosslinked tetrapeptide (A2pm->D-ala) (middle of chain) ⇌ Ala-Ala + two disacharide linked murein units, tripeptide crosslinked tetrapeptide (A2pm->D-ala) (middle of chain) | cytosol | 3.4.17.13 | - | -
murein L,D-carboxypeptidase (murein5p5p) (periplasm) | H2O + two linked disacharide pentapeptide murein units (uncrosslinked, middle of chain) ⇌ Ala-Ala + two linked disacharide pentapeptide and tripeptide murein units (uncrosslinked, middle of chain) | cytosol | 3.4.17.13 | - | -
5'-nucleotidase (dIMP) | H2O + dIMP → Phosphate + H+ + Deoxyinosine | cytosol | 3.1.3.5 | - | -
nucleoside-triphosphatase (dITP) | H2O + dITP → Phosphate + H+ + dIDP | cytosol | 3.6.1.15 | - | -
nucleoside-triphosphatase (XTP) | H2O + XTP → Phosphate + H+ + XDP | cytosol | 3.6.1.15 | - | -
Nucleoside triphosphate tripolyhydrolase | H2O + GTP → H+ + Guanosine + Triphosphate | cytosol | 3.1.5.1 | - | -
UDP-N-acetyl-D-glucosamine pyrophosphohydrolase (periplasm) | H2O + UDP-N-acetylglucosamine → UMP + N-Acetyl-D-glucosamine1-phosphate | cytosol | 3.6.1.45 | - | -
N-acetyl-D-glucosamine 1-phosphatase (periplasm) | H2O + N-Acetyl-D-glucosamine1-phosphate → Phosphate + H+ + N-Acetyl-D-glucosamine | cytosol | 3.1.3.10 | - | -
UDPgalactose pyrophosphohydrolase | H2O + UDP-galactose → UMP + D-Galactose 1-phosphate | cytosol | 3.6.1.45 | - | -
UDP-D-glucuronate pyrophosphohydrolase (periplasm) | H2O + UDPglucuronate → UMP + D-Glucuronate 1-phosphate | cytosol | 3.6.1.45 | - | -
L-sorbitol dehydrogenase (L-sorbose-producing) | NADH + H+ + L-Sorbose → NAD + D-Gulitol | cytosol | 1.1.1.14 | - | -
1,4-alpha-glucan branching enzyme | Amylose ⇌ Glycogen | cytosol | 2.4.1.18 | - | -
cpd00155 phosphorylase | Phosphate + H+ + Glycogen ⇌ Glucose-1-phosphate + glycogen(n-1) | cytosol | 2.4.1.1 | - | -
glycogen phosphorylase | Phosphate + H+ + branching glycogen ⇌ Glucose-1-phosphate + glycogen(n-1)branch | cytosol | 2.4.1.1 | - | -
glycogen synthase (ADPGlc) | ADPglucose + glycogen(n-1) ⇌ ADP + Glycogen | cytosol | 2.4.1.21 | - | -
1,4-alpha-glucan branching enzyme (glycogen -> bglycogen) | Glycogen ⇌ branching glycogen | cytosol | 2.4.1.18 | - | -
glycogen synthase (UDPGlc) | UDP-glucose + glycogen(n-1) ⇌ UDP + Glycogen | cytosol | 2.4.1.11 | - | -
glutamate-5-semialdehyde dehydrogenase | NADH + L-Glutamyl 5-phosphate ⇌ NAD + Phosphate + L-Glutamate5-semialdehyde | cytosol | 1.2.1.41 | - | -
fatty-acid--CoA ligase (n-C26:0), peroxisomal | ATP + CoA + H+ + hexacosanoate → PPi + AMP + Hexacosanoyl-CoA | cytosol | 6.2.1.3 | - | -
fatty-acid--CoA ligase (n-C24:0), peroxisomal | ATP + CoA + H+ + tetracosanoate → PPi + AMP + Lignoceroyl-CoA | cytosol | 6.2.1.3 | - | -
fatty-acid--CoA ligase (octadecynoate) | ATP + CoA + H+ + octadecynoate → PPi + AMP + Octadecynoyl-CoA | cytosol | 6.2.1.3 | - | -
3-hydroxyacyl-CoA dehydratase (3-hydroxyhexacosyl-CoA), peroxisomal | H2O + trans-Hexacos-2-enoyl-CoA ⇌ (S)-3-Hydroxyhexacosyl-CoA | cytosol | 4.2.1.17 | - | -
nucleoside-triphosphatase (dGTP) | H2O + dGTP → Phosphate + H+ + dGDP | cytosol | 3.6.1.15 | - | -
biotin synthase | S + Dethiobiotin → 2 H+ + BIOT | cytosol | 2.8.1.6 | - | -
dihydroxy-acid dehydratase (2,3-dihydroxy-3-methylpentanoate) | 2,3-Dihydroxy-3-methylvalerate → H2O + (R)-2-Oxo-3-methylpentanoate | cytosol | 4.2.1.9 | - | -
alpha-amylase | Starch ⇌ Dextrin | cytosol | 3.2.1.1 | - | -
Salicin 6-phosphate glucohydrolase | H2O + Salicin-6P → D-glucose-6-phosphate + Saligenin | cytosol | 3.2.1.86 | - | -
xylan 1,4-beta-xylosidase | H2O + 1,4-beta-D-Xylan ⇌ Xylose | cytosol | 3.2.1.37 | - | -
fatty-acid--CoA ligase (Iso-C16:1) | ATP + CoA + Fatty acid (Iso-C16:1) → PPi + AMP + Iso-C16:1 CoA | cytosol | 6.2.1.3 | - | -
fatty-acid--CoA ligase (anteiso-C17:1) | ATP + CoA + Fatty acid (Anteiso-C17:1) → PPi + AMP + Anteiso-C17:1 CoA | cytosol | 6.2.1.3 | - | -
fatty-acid--CoA ligase (Iso-C17:1) | ATP + CoA + Fatty acid (Iso-C17:1) → PPi + AMP + Iso-C17:1 CoA | cytosol | 6.2.1.3 | - | -
dCMP deaminase (CMP) | H2O + CMP + H+ → NH3 + UMP | cytosol | 3.5.4.12 | - | -
NAD kinase (GTP) | NAD + GTP → NADP + GDP | cytosol | 2.7.1.23 | - | -
NAD kinase (dGTP) | NAD + dGTP → NADP + dGDP | cytosol | 2.7.1.23 | - | -
NAD kinase (dTTP) | NAD + TTP → NADP + dTDP | cytosol | 2.7.1.23 | - | -
cob(I)alamin adenosyltransferase | H2O + ATP + Cbl ⇌ Phosphate + PPi + Calomide | cytosol | 2.5.1.17 | - | -
CDP-glycerol:poly(glycerophosphate) glycerophosphotransferase | 45 CDPglycerol + N-Acetyl-beta-D-mannosaminyl-1,4-N-acetyl-D- glucosaminyldiphosphoundecaprenol → 45 CMP + Prenol-45n teichoic acid | cytosol | 2.7.8.12 | - | -
Poly(glycerol-phosphate) alpha-glucosyltransferase | 45 UDP-glucose + Prenol-45n teichoic acid → 45 UDP + Prenol-45n teichoic acid-glucose substituted | cytosol | 2.4.1.52 | - | -
Teichoic acid (unsubstituted) export | Prenol-45n teichoic acid + Peptidoglycan polymer (n-1 subunits) → Undecaprenylphosphate + glycerol teichoic acid (n=45), linked, unsubstituted | cytosol | 3.6.3.40 | - | -
isoheptadecanoyl-Diacylglycerol kinase | ATP + 1,2-Diisoheptadecanoyl-sn-glycerol → ADP + 1,2-diisoheptadecanoyl-sn-glycerol 3-phosphate | cytosol | 2.7.1.107 | - | -
anteisoheptadecanoyl-Diacylglycerol kinase | ATP + 1,2-Dianteisoheptadecanoyl-sn-glycerol → ADP + 1,2-dianteisoheptadecanoyl-sn-glycerol 3-phosphate | cytosol | 2.7.1.107 | - | -
isotetradecanoyl-Diacylglycerol kinase | ATP + 1,2-Diisotetradecanoyl-sn-glycerol → ADP + 1,2-diisotetradecanoyl-sn-glycerol 3-phosphate | cytosol | 2.7.1.107 | - | -
isopentadecanoyl-Diacylglycerol kinase | ATP + 1,2-Diisopentadecanoyl-sn-glycerol → ADP + 1,2-diisopentadecanoyl-sn-glycerol 3-phosphate | cytosol | 2.7.1.107 | - | -
anteisopentadecanoyl-Diacylglycerol kinase | ATP + 1,2-Dianteisopentadecanoyl-sn-glycerol → ADP + 1,2-dianteisopentadecanoyl-sn-glycerol 3-phosphate | cytosol | 2.7.1.107 | - | -
isohexadecanoyl-Diacylglycerol kinase | ATP + 1,2-Diisohexadecanoyl-sn-glycerol → ADP + 1,2-diisohexadecanoyl-sn-glycerol 3-phosphate | cytosol | 2.7.1.107 | - | -
palmitoyl-lipoteichoic acid synthesis (n=24), linked, unsubstituted | 24 CDPglycerol + Diglucosyl-1,2 dipalmitoylglycerol → 24 CMP + Palmitoyllipoteichoic acid (n=24), linked, unsubstituted | cytosol | 2.7.8.12 | - | -
palmitoyl-lipoteichoic acid synthesis (n=24), linked, glucose substituted | 24 UDP-glucose + Palmitoyllipoteichoic acid (n=24), linked, unsubstituted → 24 UDP + Palmitoyllipoteichoic acid (n=24), linked, glucose substituted | cytosol | 2.4.1.52 | - | -
myristoyl-lipoteichoic acid synthesis (n=24), linked, unsubstituted | 24 CDPglycerol + Diglucosyl-1,2 dimyristoylglycerol → 24 CMP + Myristoyllipoteichoic acid (n=24), linked, unsubstituted | cytosol | 2.7.8.12 | - | -
myristoyl-lipoteichoic acid synthesis (n=24), linked, glucose substituted | 24 UDP-glucose + Myristoyllipoteichoic acid (n=24), linked, unsubstituted → 24 UDP + Myristoyllipoteichoic acid (n=24), linked, glucose substituted | cytosol | 2.4.1.52 | - | -
stearoyl-lipoteichoic acid synthesis (n=24), linked, unsubstituted | 24 CDPglycerol + Diglucosyl-1,2 distearoylglycerol → 24 CMP + Stearoyllipoteichoic acid (n=24), linked, unsubstituted | cytosol | 2.7.8.12 | - | -
stearoyl-lipoteichoic acid synthesis (n=24), linked, glucose substituted | 24 UDP-glucose + Stearoyllipoteichoic acid (n=24), linked, unsubstituted → 24 UDP + Stearoyllipoteichoic acid (n=24), linked, glucose substituted | cytosol | 2.4.1.52 | - | -
isoheptadecanoyl-lipoteichoic acid synthesis (n=24), linked, unsubstituted | 24 CDPglycerol + Diglucosyl-1,2 diisoheptadecanoylglycerol → 24 CMP + Isoheptadecanoyllipoteichoic acid (n=24), linked, unsubstituted | cytosol | 2.7.8.12 | - | -
isoheptadecanoyl-lipoteichoic acid synthesis (n=24), linked, glucose substituted | 24 UDP-glucose + Isoheptadecanoyllipoteichoic acid (n=24), linked, unsubstituted → 24 UDP + Isoheptadecanoyllipoteichoic acid (n=24), linked, glucose substituted | cytosol | 2.4.1.52 | - | -
anteisoheptadecanoyl-lipoteichoic acid synthesis (n=24), linked, unsubstituted | 24 CDPglycerol + Diglucosyl-1,2 dianteisoheptadecanoylglycerol → 24 CMP + Anteisoheptadecanoyllipoteichoic acid (n=24), linked, unsubstituted | cytosol | 2.7.8.12 | - | -
anteisoheptadecanoyl-lipoteichoic acid synthesis (n=24), linked, glucose substituted | 24 UDP-glucose + Anteisoheptadecanoyllipoteichoic acid (n=24), linked, unsubstituted → 24 UDP + Anteisoheptadecanoyllipoteichoic acid (n=24), linked, glucose substituted | cytosol | 2.4.1.52 | - | -
isotetradecanoyl-lipoteichoic acid synthesis (n=24), linked, unsubstituted | 24 CDPglycerol + Diglucosyl-1,2 diisotetradecanoylglycerol → 24 CMP + Isotetradecanoyllipoteichoic acid (n=24), linked, unsubstituted | cytosol | 2.7.8.12 | - | -
isotetradecanoyl-lipoteichoic acid synthesis (n=24), linked, glucose substituted | 24 UDP-glucose + Isotetradecanoyllipoteichoic acid (n=24), linked, unsubstituted → 24 UDP + Isotetradecanoyllipoteichoic acid (n=24), linked, glucose substituted | cytosol | 2.4.1.52 | - | -
isopentadecanoyl-lipoteichoic acid synthesis (n=24), linked, unsubstituted | 24 CDPglycerol + Diglucosyl-1,2 diisopentadecanoylglycerol → 24 CMP + Isopentadecanoyllipoteichoic acid (n=24), linked, unsubstituted | cytosol | 2.7.8.12 | - | -
isopentadecanoyl-lipoteichoic acid synthesis (n=24), linked, glucose substituted | 24 UDP-glucose + Isopentadecanoyllipoteichoic acid (n=24), linked, unsubstituted → 24 UDP + Isopentadecanoyllipoteichoic acid (n=24), linked, glucose substituted | cytosol | 2.4.1.52 | - | -
anteisopentadecanoyl-lipoteichoic acid synthesis (n=24), linked, unsubstituted | 24 CDPglycerol + Diglucosyl-1,2 dianteisopentadecanoylglycerol → 24 CMP + Anteisopentadecanoyllipoteichoic acid (n=24), linked, unsubstituted | cytosol | 2.7.8.12 | - | -
anteisopentadecanoyl-lipoteichoic acid synthesis (n=24), linked, glucose substituted | 24 UDP-glucose + Anteisopentadecanoyllipoteichoic acid (n=24), linked, unsubstituted → 24 UDP + Anteisopentadecanoyllipoteichoic acid (n=24), linked, glucose substituted | cytosol | 2.4.1.52 | - | -
isohexadecanoyl-lipoteichoic acid synthesis (n=24), linked, unsubstituted | 24 CDPglycerol + Diglucosyl-1,2 diisohexadecanoylglycerol → 24 CMP + Isohexadecanoyllipoteichoic acid (n=24), linked, unsubstituted | cytosol | 2.7.8.12 | - | -
isohexadecanoyl-lipoteichoic acid synthesis (n=24), linked, glucose substituted | 24 UDP-glucose + Isohexadecanoyllipoteichoic acid (n=24), linked, unsubstituted → 24 UDP + Isohexadecanoyllipoteichoic acid (n=24), linked, glucose substituted | cytosol | 2.4.1.52 | - | -
fatty-acid--CoA ligase (Iso-C14:0) | ATP + CoA + H+ + fa1 → PPi + AMP + Iso-C14:0 CoA | cytosol | 6.2.1.3 | - | -
fatty-acid--CoA ligase (anteiso-C15:0) | ATP + CoA + H+ + fa4 → PPi + AMP + Anteiso-C15:0 CoA | cytosol | 6.2.1.3 | - | -
fatty-acid--CoA ligase (Iso-C15:0) | ATP + CoA + H+ + fa3 → PPi + AMP + Iso-C15:0 CoA | cytosol | 6.2.1.3 | - | -
fatty-acid--CoA ligase (Iso-C16:0) | ATP + CoA + H+ + fa6 → PPi + AMP + Iso-C16:0 CoA | cytosol | 6.2.1.3 | - | -
fatty-acid--CoA ligase (anteiso-C17:0) | ATP + CoA + H+ + fa12 → PPi + AMP + Anteiso-C17:0 CoA | cytosol | 6.2.1.3 | - | -
fatty-acid--CoA ligase (Iso-C17:0) | ATP + CoA + H+ + fa11 → PPi + AMP + Iso-C17:0 CoA | cytosol | 6.2.1.3 | - | -
S-Adenosyl-L-methionine:tRNA (uracil-5-)-methyltransferase | S-Adenosyl-L-methionine + tRNA uridine → S-Adenosyl-homocysteine + H+ + tRNA containing thymine | cytosol | 2.1.1.35 | - | -
S-Adenosyl-L-methionine:tRNA (guanine-N1-)-methyltransferase | S-Adenosyl-L-methionine + tRNA guanine → S-Adenosyl-homocysteine + H+ + tRNA containing N1-methylguanine | cytosol | 2.1.1.31 | - | -
S-Adenosyl-L-methionine:tRNA (guanine-N7-)-methyltransferase | S-Adenosyl-L-methionine + tRNA guanine → S-Adenosyl-homocysteine + tRNA containing N7-methylguanine | cytosol | 2.1.1.33 | - | -
rxn11599 | H2O + Penicillin G → H+ + Benzylpenicilloic acid | cytosol | 3.5.2.6 | - | -
S-Adenosyl-L-methionine:tRNA (uracil-5-)-methyltransferase | S-Adenosyl-L-methionine + tRNA UpsiC → S-Adenosyl-homocysteine + H+ + tRNA TpsiC | cytosol | 2.1.1.35 | - | -
ferrochelatase | Fe2+ + Protoporphyrin ⇌ Heme + 2 H+ | cytosol | - | - | -
adenine phosphoribosyltransferase | PPi + AICAR ⇌ PRPP + C04051 | cytosol | 2.4.2.7 | - | -
3-Hydroxybutyryl-CoA-hydratase | H2O + Crotonyl-CoA ⇌ 3-Hydroxybutyryl-CoA | cytosol | - | - | -
3-Hydroxybutyryl-CoA-reductase | NAD + 3-Hydroxybutyryl-CoA ⇌ NADH + H+ + Acetoacetyl-CoA | cytosol | - | - | -
ferredoxin-NADP reductase | NADP + H+ + ferrodoxin (reduced form 4:2) ⇌ NADPH + ferrodoxin (oxidized form 4:2) | cytosol | 1.18.1.2 | - | -
proline oxidase | L-Proline + Ubiquinone-8 → H+ + 1-Pyrroline-5-carboxylate + Ubiquinol-8 | cytosol | 1.5.1.2 | - | -
Spermidine dehydrogenase | 4-Aminobutanal + 1,3-Propanediamine + FADH2 → H2O + FAD + Spermidine | cytosol | - | - | -
Peptidoglycan subunit synthesis | 2 Undecaprenyl-diphospho-N-acetylmuramoyl--N-acetylglucosamine-L-ala-D-glu-meso-2-6-diaminopimeloyl-D-ala-D-ala → 2 H+ + 2 Bactoprenyl diphosphate + two linked disacharide pentapeptide murein units (uncrosslinked, middle of chain) | cytosol | - | - | -
[enzyme]-S-sulfanylcysteine:tRNA-uridine sulfurtransferase(ATP-hydrolysing) | ATP + tRNA uridine + C15812 ⇌ PPi + AMP + C15811 + tRNA containing s2U | cytosol | 2.8.1.4 | - | -
AMP,sulfite:(acceptor) oxidoreductase | AMP + Cytochrome c3+ + Selenite → 2 H+ + Cytochrome c2+ + Adenylylselenate | cytosol | 1.8.99.2 | - | -
AMP,sulfite:(acceptor) oxidoreductase | 2 Cytochrome c2+ + Adenylylselenate → AMP + 2 Cytochrome c3+ + Selenite | cytosol | 1.8.99.2 | - | -
ATP:[protein]-L-tyrosine O-phosphotransferase (receptor-type) | ATP + Protein tyrosine → ADP + Protein tyrosine phosphate | cytosol | 2.7.10.1, 2.7.10.2, 2.7.12.1, 2.7.12.2 | - | -
Protein-tyrosine-phosphate phosphohydrolase | H2O + Protein tyrosine phosphate → Phosphate + H+ + Protein tyrosine | cytosol | 3.1.3.48 | - | -